485.9947 (emmamglass/Bacterial_Pathogens_GENRE_Database): genome-scale metabolic model of Neisseria gonorrhoeae
File 485.9947.sbml in the GitHub repository emmamglass/Bacterial_Pathogens_GENRE_Database.

The model has 1097 reactions, 1196 metabolites and 799 genes. Metabolites by compartment: cytosol 1153, extracellular 43.
The model file names no subsystems; reactions are grouped by the subsystem or pathway that their identifiers have in BiGG, VMH, KEGG or MetaCyc, so a group may be only a fragment of its pathway.

Subsystems (reactions, genes):
- Reactions with no subsystem: 125, 130
- Purine metabolism: 72, 89
- Pyrimidine metabolism: 50, 66
- Exchange and demand reactions: 44, 0
- Fatty acid biosynthesis: 42, 16
- Transport: 40, 0
- Cysteine and methionine metabolism: 24, 38
- Arginine and proline metabolism: 24, 23
- Porphyrin and chlorophyll metabolism: 23, 30
- Glycolysis / Gluconeogenesis: 21, 35
- Aminoacyl-tRNA biosynthesis: 20, 29
- Glycerophospholipid metabolism: 20, 15
- Metabolism of xenobiotics by cytochrome P450: 20, 7
- Lipopolysaccharide biosynthesis: 20, 24
- Glycine, serine and threonine metabolism: 19, 25
- Alanine, aspartate and glutamate metabolism: 19, 21
- Phenylalanine, tyrosine and tryptophan biosynthesis: 19, 24
- Ubiquinone and other terpenoid-quinone biosynthesis: 19, 16
- Folate biosynthesis: 19, 15
- Valine, leucine and isoleucine biosynthesis: 17, 12
- Pentose phosphate pathway: 16, 16
- Valine, leucine and isoleucine degradation: 16, 8
- One carbon pool by folate: 15, 12
- Nicotinate and nicotinamide metabolism: 14, 21
- Citrate cycle (TCA cycle): 12, 21
- Terpenoid backbone biosynthesis: 12, 11
- Pantothenate and CoA biosynthesis: 12, 12
- Vitamin B6 metabolism: 12, 7
- Amino sugar and nucleotide sugar metabolism: 12, 14
- Pyruvate metabolism: 11, 15
- Nitrogen metabolism: 10, 15
- Glutathione metabolism: 10, 11
- Histidine metabolism: 9, 12
- Riboflavin metabolism: 9, 9
- Lysine biosynthesis: 9, 13
- Thiamine metabolism: 9, 12
- Glyoxylate and dicarboxylate metabolism: 8, 19
- Methane metabolism: 8, 10
- Biotin metabolism: 7, 9
- Peptidoglycan biosynthesis: 7, 12
- Carotenoid biosynthesis: 7, 4
- Selenocompound metabolism: 7, 20
- Fatty Acid Degradation: 7, 9
- Fatty acid elongation: 7, 1
- Tryptophan metabolism: 6, 6
- Tyrosine metabolism: 6, 8
- Streptomycin biosynthesis: 6, 8
- Propanoate metabolism: 6, 9
- Phenylalanine metabolism: 6, 8
- Sulfur metabolism: 6, 5
- Glucosinolate biosynthesis: 6, 1
- Chlorocyclohexane and chlorobenzene degradation: 6, 3
- Starch and sucrose metabolism: 5, 10
- Drug metabolism - other enzymes: 5, 3
- Fructose and mannose metabolism: 5, 6
- Biosynthesis of ansamycins: 5, 4
- Benzoate degradation: 5, 4
- Limonene and pinene degradation: 5, 2
- Lysine degradation: 4, 3
- Aminobenzoate degradation: 4, 4
- beta-Alanine metabolism: 4, 4
- Glycerolipid metabolism: 4, 8
- Drug metabolism - cytochrome P450: 4, 7
- Inositol phosphate metabolism: 4, 2
- Toluene degradation: 4, 3
- Cyanoamino acid metabolism: 3, 3
- Styrene degradation: 3, 3
- Taurine and hypotaurine metabolism: 3, 6
- Arachidonic acid metabolism: 3, 2
- Phenylpropanoid biosynthesis: 3, 2
- D-Glutamine and D-glutamate metabolism: 3, 4
- Xylene degradation: 3, 2
- fatty acid beta-oxidation II (peroxisome): 3, 2
- Monoterpenoid biosynthesis: 3, 1
- Biosynthesis of 12-, 14- and 16-membered macrolides: 3, 1
- Nitrotoluene degradation: 3, 1
- Sphingolipid metabolism: 2, 2
- Chloroalkane and chloroalkene degradation: 2, 7
- Naphthalene degradation: 2, 5
- molybdenum cofactor biosynthesis: 2, 4
- Galactose metabolism: 2, 5
- Ether lipid metabolism: 2, 1
- alpha-Linolenic acid metabolism: 2, 1
- Carbon fixation in photosynthetic organisms: 2, 2
- Pentose and glucuronate interconversions: 2, 2
- Butanoate metabolism: 2, 1
- D-Alanine metabolism: 2, 3
- Lipoic acid metabolism: 2, 1
- Fluorobenzoate degradation: 2, 2
- superpathway of cytosolic glycolysis (plants), pyruvate dehydrogenase and TCA cycle: 1, 5
- Steroid hormone biosynthesis: 1, 1
- superpathway of seleno-compound metabolism: 1, 3
- Butirosin and neomycin biosynthesis: 1, 2
- C5-Branched dibasic acid metabolism: 1, 2
- Cutin, suberine and wax biosynthesis: 1, 1
- superpathway of (Kdo)2-lipid A biosynthesis: 1, 1
- pyruvate fermentation to acetate and lactate I: 1, 5
- Retinol metabolism: 1, 5
- Penicillin and cephalosporin biosynthesis: 1, 2
- Biosynthesis of unsaturated fatty acids: 1, 3
- Linoleic acid metabolism: 1, 1
- Glycosphingolipid biosynthesis - ganglio series: 1, 2
- Biosynthesis of type II polyketide backbone: 1, 1
- cyanate degradation: 1, 2
- Kdo transfer to lipid IVA III (Chlamydia): 1, 2
- enterobacterial common antigen biosynthesis: 1, 1
- glycerol degradation V: 1, 1
- unsaturated, even numbered fatty acid beta-oxidation: 1, 1
- Caprolactam degradation: 1, 1
- Zeatin biosynthesis: 1, 1
- superpathway of phospholipid biosynthesis I (bacteria): 1, 0
- superpathway of coenzyme A biosynthesis III (mammals): 1, 0
- oleate biosynthesis III (cyanobacteria): 1, 0
- L-proline biosynthesis II (from arginine): 1, 0
- reactive oxygen species degradation: 1, 0
- biotin biosynthesis I: 1, 0
- lovastatin biosynthesis: 1, 0
- archaetidylserine and archaetidylethanolamine biosynthesis: 1, 0

Biomass reaction Biomass Reaction: 0.4 Protein biosynthesis + 0.15 RNA transcription + 0.05 DNA replication + 0.05 Lipid + 0.2 Cofactor Pool + 20 H2O + 20 ATP => Biomass + 20 ADP + 20 Phosphate